GCF_022845735.1 (pascalaldo/bigg_models_data): Reactions with no subsystem
Organism: an organism or community that the file does not name
192 reactions and 8 genes.

1. AMP deaminase
   AMP + H2O → IMP + Ammonia  (cytosol)
   Genes: CLOINNGCF_022845735_21980

2. Anthranilate synthase (NH3)
   Chorismate + Ammonia → Anthranilate + H2O + Pyruvate  (cytosol)
   Genes: CLOINNGCF_022845735_21160

3. Pyruvate acetaldehydetransferase (decarboxylating)
   2 H+ + Pyruvate + Thiamine diphosphate → 2-(alpha-Hydroxyethyl)thiamine diphosphate + CO2  (cytosol)
   Genes: CLOINNGCF_022845735_10920

4. 2-aceto-2-hydroxybutanoate synthase
   2-(alpha-Hydroxyethyl)thiamine diphosphate + 2-Oxobutanoate → (S)-2-Aceto-2-hydroxybutanoate + H+ + Thiamine diphosphate  (cytosol)
   Genes: CLOINNGCF_022845735_10920

5. Biomass reaction
   0.000223 10-Formyltetrahydrofolate + 0.513689 L-Alanine + 0.000223 S-Adenosyl-L-methionine + 0.295792 L-Arginine + 0.241055 L-Asparagine + 0.241055 L-Aspartate + 54.1248 ATP + 0.005205 Calcium + 0.005205 Chloride + 0.000576 Coenzyme A + 0.0001 Co2+ + 0.133508 CTP + 0.000709 Copper + 0.09158 L-Cysteine + 0.026166 DATP + 0.027017 DCTP + 0.027017 DGTP + 0.026166 DTTP + 0.000223 Flavin adenine dinucleotide oxidized + 0.006715 Fe2+ + 0.007808 Iron (Fe3+) + 0.26316 L-Glutamine + 0.26316 L-Glutamate + 0.612638 Glycine + 0.215096 GTP + 48.6015 H2O + 0.094738 L-Histidine + 0.290529 L-Isoleucine + 0.195193 Potassium + 0.450531 L-Leucine + 0.343161 L-Lysine + 0.153686 L-Methionine + 0.008675 Magnesium + 0.000223 5,10-Methylenetetrahydrofolate + 0.000691 Manganese + 0.0001 Menaquinol 8 + 0.001831 Nicotinamide adenine dinucleotide + 0.000447 Nicotinamide adenine dinucleotide phosphate + 0.185265 L-Phenylalanine + 0.221055 L-Proline + 0.000223 Pyridoxal 5'-phosphate + 0.000223 Riboflavin C17H20N4O6 + 0.215792 L-Serine + 0.004338 Sulfate + 0.000223 5,6,7,8-Tetrahydrofolate + 0.000223 Thiamine diphosphate + 0.253687 L-Threonine + 0.056843 L-Tryptophan + 0.137896 L-Tyrosine + 0.1 Undecaprenyl-diphospho-N-acetylmuramoyl-(N-acetylglucosamine)-L-ala-D-glu-meso-2,6-diaminopimeloyl-D-ala-D-ala + 0.144104 UTP + 0.423162 L-Valine + 0.000341 Zinc → 53.95 ADP + 53.95 H+ + 53.9457 Phosphate + 0.773903 Diphosphate  (cytosol)

6. Acetolactate synthase
   2-(alpha-Hydroxyethyl)thiamine diphosphate + Pyruvate → (S)-2-Acetolactate + H+ + Thiamine diphosphate  (cytosol)
   Genes: CLOINNGCF_022845735_10920

7. CTP synthase (NH3)
   ATP + Ammonia + UTP → ADP + CTP + H+ + Phosphate  (cytosol)
   Genes: CLOINNGCF_022845735_12740

8. 1 4 dihydroxy 2 naphthoate octaprenyltransferase
   1,4-Dihydroxy-2-naphthoate + Nicotinamide adenine dinucleotide + All-trans-Octaprenyl diphosphate → 2-Demethylmenaquinone 8 + CO2 + Nicotinamide adenine dinucleotide - reduced + Diphosphate  (cytosol)

9. Aldose 1 epimerase
   D-Galactose ⇌ Alpha D galactose  (cytosol)

10. Galactokinase
   Alpha D galactose + ATP → ADP + Alpha-D-Galactose 1-phosphate + H+  (cytosol)
   Genes: CLOINNGCF_022845735_19860

11. Glutamine synthetase
   ATP + L-Glutamate + Ammonia → ADP + L-Glutamine + Phosphate  (cytosol)
   Genes: CLOINNGCF_022845735_11730

12. Carboxylic acid dissociation
   H+ + Bicarbonate ⇌ Carbonic acid  (cytosol)
   Genes: none (spontaneous)

13. NADH oxidase, EC 1.6.3.1, 1.6.3.3
   H+ + Nicotinamide adenine dinucleotide - reduced + O2 → Hydrogen peroxide + Nicotinamide adenine dinucleotide  (cytosol)
   Genes: CLOINNGCF_022845735_02820 and CLOINNGCF_022845735_02825

14. EX_2ameph_e
   2-Aminoethylphosphonate ⇌  (extracellular space)

15. 2  Hydroxymethyl phenol exchange
   2 Hydroxymethyl phenol ⇌  (extracellular space)

16. 2 Phosphoglycolate exchange
   2-Phosphoglycolate ⇌  (extracellular space)

17. 4-Aminobutanoate exchange
   4-Aminobutanoate ⇌  (extracellular space)

18. Exchange of 4-ammoniobutanal
   4-Aminobutanal ⇌  (extracellular space)

19. 4-Hydroxy-benzyl alcohol exchange
   4-Hydroxy-benzyl alcohol ⇌  (extracellular space)

20. 5-Dehydro-D-gluconate exchange
   5-Dehydro-D-gluconate ⇌  (extracellular space)

21. EX_5drib_e
   5'-deoxyribose ⇌  (extracellular space)

22. EX_5mdru1p_e
   5-Methylthio-5-deoxy-D-ribulose 1-phosphate ⇌  (extracellular space)

23. L-alanine-L-glutamate exchange
   L-alanine-L-glutamate ⇌  (extracellular space)

24. R  3 Hydroxy 4Z decenic acid exchange
   3 Hydroxy 4Z decenic acid ⇌  (extracellular space)

25. R  3 Hydroxydodecanoic acid exchange
   3 Hydroxydodecanoic acid ⇌  (extracellular space)

26. Acetaldehyde exchange
   Acetaldehyde ⇌  (extracellular space)

27. N-Acetyl-D-glucosamine exchange
   N-Acetyl-D-glucosamine ⇌  (extracellular space)

28. N-Acetyl-D-mannosamine exchange
   N-Acetyl-D-mannosamine ⇌  (extracellular space)

29. N-Acetylneuraminate exchange
   N-Acetylneuraminate ⇌  (extracellular space)

30. EX actn R LPAREN e RPAREN
   R Acetoin ⇌  (extracellular space)

31. Adenine exchange
   Adenine ⇌  (extracellular space)

32. Ala L asp L exchange
   Ala L asp L ⇌  (extracellular space)

33. Ala L glu L exchange
   Ala L glu L ⇌  (extracellular space)

34. EX_ala_L_thr__L_e
   Ala-L-Thr-L ⇌  (extracellular space)

35. D-Alanine exchange
   D-Alanine ⇌  (extracellular space)

36. L-Alanine exchange
   L-Alanine ⇌  (extracellular space)

37. Ala-gln exchange
   Ala-Gln ⇌  (extracellular space)

38. Ala-His exchange
   Ala-His ⇌  (extracellular space)

39. Ala-leu exchange
   Ala-Leu ⇌  (extracellular space)

40. D-Alanyl-D-alanine exchange
   D-Alanyl-D-alanine ⇌  (extracellular space)

41. L-alanylglycine exchange
   L-alanylglycine ⇌  (extracellular space)

42. N-Acetyl-D-glucosamine(anhydrous)N-Acetylmuramic acid exchange
   N-Acetyl-D-glucosamine(anhydrous)N-Acetylmuramic acid ⇌  (extracellular space)

43. L-Arabinose exchange
   L-Arabinose ⇌  (extracellular space)

44. Arbutin exchange
   Arbutin ⇌  (extracellular space)

45. L-Arginine exchange
   L-Arginine ⇌  (extracellular space)

46. L-Ascorbate exchange
   L-Ascorbate ⇌  (extracellular space)

47. L-Asparagine exchange
   L-Asparagine ⇌  (extracellular space)

48. Arsenite exchange
   Arsenite ⇌  (extracellular space)

49. Arsenate exchange
   Arsenate ⇌  (extracellular space)

50. D-Aspartate exchange
   D-Aspartate ⇌  (extracellular space)

51. L-Aspartate exchange
   L-Aspartate ⇌  (extracellular space)

52. Beta alanyl L alanine exchange
   Beta alanylL alanine ⇌  (extracellular space)

53. Beta alanyl beta alanine exchange
   Beta alanyl beta alanine ⇌  (extracellular space)

54. Beta alanyl L glycine exchange
   Beta alanylL glycine ⇌  (extracellular space)

55. Beta alanyl L leucine exchange
   Beta alanylL leucine ⇌  (extracellular space)

56. Beta Alaninamide exchange
   Beta Alaninamide ⇌  (extracellular space)

57. Biotin exchange
   Biotin ⇌  (extracellular space)

58. Benzoate exchange
   Benzoate ⇌  (extracellular space)

59. Calcium exchange, EC 3.6.3.8
   Calcium ⇌  (extracellular space)

60. Exchange reaction for carnosine
   L-Carnosine ⇌  (extracellular space)

61. Cellobiose exchange
   Cellobiose ⇌  (extracellular space)

62. Cys-Gly exchange
   Cys Gly ⇌  (extracellular space)

63. Choline exchange
   Choline ⇌  (extracellular space)

64. EX chols LPAREN e RPAREN
   Choline sulfate ⇌  (extracellular space)

65. Citrate exchange
   Citrate ⇌  (extracellular space)

66. Chloride exchange
   Chloride ⇌  (extracellular space)

67. CO2 exchange
   CO2 ⇌  (extracellular space)

68. EX co LPAREN e RPAREN
   Carbon monoxide ⇌  (extracellular space)

69. Co2+ exchange
   Co2+ ⇌  (extracellular space)

70. Cu2+ exchange
   Copper ⇌  (extracellular space)

71. L-Cysteine exchange
   L-Cysteine ⇌  (extracellular space)

72. EX_d23hb_e
   2,3-dihydroxybenzoate ⇌  (extracellular space)

73. EX_dachi_e
   Diacetylchitobiose ⇌  (extracellular space)

74. Deoxycytidine exchange
   Deoxycytidine ⇌  (extracellular space)

75. Deoxy D Ribose exchange
   Deoxyribose ⇌  (extracellular space)

76. Exchange of Flavin adenine dinucleotide oxidized
   Flavin adenine dinucleotide oxidized ⇌  (extracellular space)

77. Fe2+ exchange
   Fe2+ ⇌  (extracellular space)

78. Fe3+ exchange
   Iron (Fe3+) ⇌  (extracellular space)

79. Iron III  chelated mycobactin T exchange
   Iron III chelated mycobactin T ⇌  (extracellular space)

80. Ferrypyoverdine  P putida KT2440 specific  exchange
   Ferrypyoverdine P putida KT2440 specific ⇌  (extracellular space)

81. FMN exchange
   FMN C17H19N4O9P ⇌  (extracellular space)

82. EX fol LPAREN e RPAREN
   Folate ⇌  (extracellular space)

83. D-Fructose exchange
   D-Fructose ⇌  (extracellular space)

84. EX_fuc_e
   L-fuculose ⇌  (extracellular space)

85. Beta D-Galactose exchange
   Beta D-Galactose ⇌  (extracellular space)

86. D-Galactose exchange
   D-Galactose ⇌  (extracellular space)

87. D Galactosamine exchange
   D Galactosamine C6H13NO5 ⇌  (extracellular space)

88. Galactitol exchange
   Galactitol ⇌  (extracellular space)

89. D-Glucosamine exchange
   D-Glucosamine ⇌  (extracellular space)

90. D-Glucose exchange
   D-Glucose ⇌  (extracellular space)

91. EX_glc__aD_e
   Alpha D-glucose ⇌  (extracellular space)

92. L-Glutamine exchange
   L-Glutamine ⇌  (extracellular space)

93. L-Glutamate exchange
   L-Glutamate ⇌  (extracellular space)

94. Gly asn L exchange
   Gly asn L ⇌  (extracellular space)

95. Gly asp L exchange
   Gly asp L ⇌  (extracellular space)

96. Gly-cys exchange
   Gly-Cys ⇌  (extracellular space)

97. Glycine exchange
   Glycine ⇌  (extracellular space)

98. EX_gly_gln_e
   Gly-Gln ⇌  (extracellular space)

99. Gly glu L exchange
   Gly glu L ⇌  (extracellular space)

100. EX_gly_leu_e
   Gly-Leu ⇌  (extracellular space)

101. Gly-met exchange
   Gly-Met ⇌  (extracellular space)

102. Gly-Phe exchange
   Gly-Phe ⇌  (extracellular space)

103. Gly pro L exchange
   Gly pro L C7H12N2O3 ⇌  (extracellular space)

104. Gly-tyr exchange
   Gly-Tyr ⇌  (extracellular space)

105. Glycine betaine exchange
   Glycine betaine ⇌  (extracellular space)

106. Glycolate exchange
   Glycolate ⇌  (extracellular space)

107. EX_glyglygln_e
   Glycine-glycine-glutamine tripeptide ⇌  (extracellular space)

108. Reduced glutathione exchange
   Reduced glutathione ⇌  (extracellular space)

109. Guanine exchange
   Guanine ⇌  (extracellular space)

110. H2 exchange
   Hydrogen ⇌  (extracellular space)

111. H2O exchange
   H2O ⇌  (extracellular space)

112. Hydrogen sulfide exchange
   Hydrogen sulfide ⇌  (extracellular space)

113. H+ exchange
   H+ ⇌  (extracellular space)

114. EX_ham_e
   Hydroxylamine ⇌  (extracellular space)

115. L-Histidine exchange
   L-Histidine ⇌  (extracellular space)

116. Hydroquinone exchange
   Hydroquinone ⇌  (extracellular space)

117. Hypoxanthine exchange
   Hypoxanthine ⇌  (extracellular space)

118. L-Isoleucine exchange
   L-Isoleucine ⇌  (extracellular space)

119. Myo-Inositol exchange
   Myo-Inositol ⇌  (extracellular space)

120. EX_istfrnA_e
   Iron bound extracellular staphyloferrin A ⇌  (extracellular space)

121. EX_istfrnB_e
   Iron bound extracellular staphyloferrin B ⇌  (extracellular space)

122. Isethionate exchange
   Isethionate ⇌  (extracellular space)

123. K+ exchange
   Potassium ⇌  (extracellular space)

124. L-Lactate exchange
   L-Lactate ⇌  (extracellular space)

125. Lactose exchange
   Lactose ⇌  (extracellular space)

126. L-Leucine exchange
   L-Leucine ⇌  (extracellular space)

127. L-Lysine exchange
   L-Lysine ⇌  (extracellular space)

128. EX_lysglugly_e
   Lysine-glutamine-glycine tripeptide ⇌  (extracellular space)

129. Alpha Methyl D glucoside exchange
   Alpha Methyl D glucoside ⇌  (extracellular space)

130. L-Malate exchange
   L-Malate ⇌  (extracellular space)

131. Maltose exchange
   Maltose ⇌  (extracellular space)

132. EX malthp LPAREN e RPAREN
   Maltoheptaose ⇌  (extracellular space)

133. Maltohexaose exchange
   Maltohexaose ⇌  (extracellular space)

134. Maltotriose exchange
   Maltotriose ⇌  (extracellular space)

135. D-Mannose exchange
   D-Mannose ⇌  (extracellular space)

136. 2(alpha-D-Mannosyl)-D-glycerate exchange
   2(alpha-D-Mannosyl)-D-glycerate ⇌  (extracellular space)

137. Beta Methylglucoside exchange
   Beta Methylglucoside ⇌  (extracellular space)

138. Mycobactin T exchange
   Mycobactin T ⇌  (extracellular space)

139. Methanol exchange
   Methanol ⇌  (extracellular space)

140. Met L ala L exchange
   Met L ala L C8H16N2O3S ⇌  (extracellular space)

141. D-Methionine exchange
   D-Methionine ⇌  (extracellular space)

142. L-Methionine exchange
   L-Methionine ⇌  (extracellular space)

143. L Methionine S oxide exchange
   L Methionine S oxide ⇌  (extracellular space)

144. L-methionine-R-sulfoxide exchange
   L-methionine-R-sulfoxide ⇌  (extracellular space)

145. L-Methionine S-oxide exchange
   L-Methionine Sulfoxide ⇌  (extracellular space)

146. Mg exchange
   Magnesium ⇌  (extracellular space)

147. Mn2+ exchange
   Manganese ⇌  (extracellular space)

148. D-Mannitol exchange
   D-Mannitol ⇌  (extracellular space)

149. Methanesulfonate exchange
   Methanesulfonate ⇌  (extracellular space)

150. (2R,4S)-2-methyl-2,3,3,4-tetrahydroxytetrahydrofuran exchange
   (2R,4S)-2-methyl-2,3,3,4-tetrahydroxytetrahydrofuran ⇌  (extracellular space)

151. Ammonia exchange
   Ammonium ⇌  (extracellular space)

152. Nitrate exchange
   Nitrate ⇌  (extracellular space)

153. O2 exchange
   O2 ⇌  (extracellular space)

154. L-Phenylalanine exchange
   L-Phenylalanine ⇌  (extracellular space)

155. Protoheme exchange
   Protoheme ⇌  (extracellular space)

156. Phosphate exchange
   Phosphate ⇌  (extracellular space)

157. Propanoyl phosphate exchange
   Propanoyl phosphate ⇌  (extracellular space)

158. EX_ppat_e
   Phosphonate ⇌  (extracellular space)

159. L-Proline exchange
   L-Proline ⇌  (extracellular space)

160. L-Prolinylglycine exchange
   L-Prolinylglycine ⇌  (extracellular space)

161. EX_prohisglu_e
   Proline-histidine-glutamine tripeptide ⇌  (extracellular space)

162. Putrescine exchange
   Putrescine ⇌  (extracellular space)

163. Pyoverdine  P putida specific  exchange
   Pyoverdine P putida specific ⇌  (extracellular space)

164. Raffinose exchange
   Raffinose ⇌  (extracellular space)

165. D-Ribose exchange
   D-Ribose ⇌  (extracellular space)

166. Riboflavin exchange
   Riboflavin C17H20N4O6 ⇌  (extracellular space)

167. EX s LPAREN e RPAREN
   Sulfur ⇌  (extracellular space)

168. Salicin exchange
   Salicin ⇌  (extracellular space)

169. D-Sorbitol exchange
   D-Sorbitol ⇌  (extracellular space)

170. Selenate exchange
   Selenate ⇌  (extracellular space)

171. D-Serine exchange
   D-Serine ⇌  (extracellular space)

172. L-Serine exchange
   L-Serine ⇌  (extracellular space)

173. EX_serglugly_e
   Serine-glutamine-glycine tripeptide ⇌  (extracellular space)

174. Selenite exchange
   Selenite ⇌  (extracellular space)

175. Sulfate exchange
   Sulfate ⇌  (extracellular space)

176. Spermidine exchange
   Spermidine ⇌  (extracellular space)

177. EX_stfrnA_e
   Staphyloferrin A ⇌  (extracellular space)

178. EX_stfrnB_e
   Staphyloferrin B ⇌  (extracellular space)

179. Sucrose exchange
   Sucrose ⇌  (extracellular space)

180. EX_tgt_e
   Tagatose ⇌  (extracellular space)

181. L-Threonine exchange
   L-Threonine ⇌  (extracellular space)

182. Thymine exchange
   Thymine ⇌  (extracellular space)

183. EX_tmam_e
   Trimethylamine ⇌  (extracellular space)

184. Trehalose exchange
   Trehalose ⇌  (extracellular space)

185. L-Tryptophan exchange
   L-Tryptophan ⇌  (extracellular space)

186. L-Tyrosine exchange
   L-Tyrosine ⇌  (extracellular space)

187. Uracil exchange
   Uracil ⇌  (extracellular space)

188. Urea exchange
   Urea ⇌  (extracellular space)

189. L-Valine exchange
   L-Valine ⇌  (extracellular space)

190. Xanthine exchange
   Xanthine ⇌  (extracellular space)

191. D-Xylose exchange
   D-Xylose ⇌  (extracellular space)

192. Zinc exchange
   Zinc ⇌  (extracellular space)

Genes: CLOINNGCF_022845735_10920, CLOINNGCF_022845735_21980, CLOINNGCF_022845735_21160, CLOINNGCF_022845735_12740, CLOINNGCF_022845735_19860, CLOINNGCF_022845735_11730, CLOINNGCF_022845735_02820, CLOINNGCF_022845735_02825